AGORA2 Capnocytophaga sp oral taxon 335 str F0486: Fatty acid synthesis
Organism: Capnocytophaga sp oral taxon 335 str F0486
107 reactions and 16 genes.

reaction | equation | compartment | EC | gene rule | PMID
acyl-CoA dehydrogenase (octanoyl-CoA), reversed | proton + Nicotinamide adenine dinucleotide - reduced + trans-Oct-2-enoyl-CoA -> Nicotinamide adenine dinucleotide + Octanoyl-CoA (n-C8:0CoA) | cytosol | 1.3.8.7, 1.3.8.8 | HMPREF1320_RS00540 | -
acyl-CoA dehydrogenase (decanoyl-CoA), reversed | trans-Dec-2-enoyl-CoA + proton + Nicotinamide adenine dinucleotide - reduced -> Decanoyl-CoA (n-C10:0CoA) + Nicotinamide adenine dinucleotide | cytosol | 1.3.8.7, 1.3.8.8 | HMPREF1320_RS00540 | -
acyl-CoA dehydrogenase (dodecanoyl-CoA), reversed | trans-Dodec-2-enoyl-CoA + proton + Nicotinamide adenine dinucleotide - reduced -> Dodecanoyl-CoA (n-C12:0CoA) + Nicotinamide adenine dinucleotide | cytosol | 1.3.8.7, 1.3.8.8 | HMPREF1320_RS00540 | -
acyl-CoA dehydrogenase (tetradecanoyl-CoA), reversed | proton + Nicotinamide adenine dinucleotide - reduced + trans-Tetradec-2-enoyl-CoA -> Nicotinamide adenine dinucleotide + Tetradecanoyl-CoA (n-C14:0CoA) | cytosol | 1.3.8.7, 1.3.8.8 | HMPREF1320_RS00540 | -
acyl-CoA dehydrogenase (hexadecanoyl-CoA), irreversible | proton + trans-Hexadec-2-enoyl-CoA + Nicotinamide adenine dinucleotide - reduced -> Nicotinamide adenine dinucleotide + Palmitoyl-CoA (n-C16:0CoA) | cytosol | 1.3.8.7, 1.3.8.8 | HMPREF1320_RS00540 | -
enoyl-[acyl-carrier-protein] reductase (NADH) (n-C10:0) | proton + Nicotinamide adenine dinucleotide - reduced + trans-Dec-2-enoyl-[acyl-carrier protein] -> Decanoyl-ACP (n-C10:0ACP) + Nicotinamide adenine dinucleotide | cytosol | 1.3.1.9 | HMPREF1320_RS10535 | -
3-oxoacyl-[acyl-carrier-protein] synthase (n-C12:0) | Decanoyl-ACP (n-C10:0ACP) + proton + Malonyl-[acyl-carrier protein] -> 3-Oxododecanoyl-[acyl-carrier protein] + acyl carrier protein + Carbon dioxide | cytosol | 2.3.1.41 | ((HMPREF1320_RS04965 or HMPREF1320_RS00580 or HMPREF1320_RS00625 or HMPREF1320_RS04975) and (HMPREF1320_RS00105 or HMPREF1320_RS06150)) or HMPREF1320_RS07715 | -
3-oxoacyl-[acyl-carrier-protein] reductase (n-C12:0) | 3-Oxododecanoyl-[acyl-carrier protein] + proton + Nicotinamide adenine dinucleotide phosphate - reduced <-> (R)-3-Hydroxydodecanoyl-[acyl-carrier protein] + Nicotinamide adenine dinucleotide phosphate | cytosol | 1.1.1.100 | HMPREF1320_RS08870 or HMPREF1320_RS10580 or HMPREF1320_RS00595 or HMPREF1320_RS03555 | -
Fatty-acyl-ACP synthase (n-C14:0ACP), reversed | acyl carrier protein + Carbon dioxide + Water + Myristoyl-ACP (n-C14:0ACP) + 2 Nicotinamide adenine dinucleotide phosphate -> Dodecanoyl-ACP (n-C12:0ACP) + 3 proton + Malonyl-[acyl-carrier protein] + 2 Nicotinamide adenine dinucleotide phosphate - reduced | cytosol | - | - | -
3-oxoacyl-[acyl-carrier-protein] synthase (n-C14:0) | Dodecanoyl-ACP (n-C12:0ACP) + proton + Malonyl-[acyl-carrier protein] -> 3-Oxotetradecanoyl-[acyl-carrier protein] + acyl carrier protein + Carbon dioxide | cytosol | 2.3.1.41 | ((HMPREF1320_RS00580 or HMPREF1320_RS04965 or HMPREF1320_RS00625 or HMPREF1320_RS04975) and (HMPREF1320_RS06150 or HMPREF1320_RS00105)) or HMPREF1320_RS07715 | -
3-oxoacyl-[acyl-carrier-protein] reductase (n-C14:0) | 3-Oxotetradecanoyl-[acyl-carrier protein] + proton + Nicotinamide adenine dinucleotide phosphate - reduced <-> (R)-3-Hydroxytetradecanoyl-[acyl-carrier protein] + Nicotinamide adenine dinucleotide phosphate | cytosol | 1.1.1.100 | HMPREF1320_RS03555 or HMPREF1320_RS00595 or HMPREF1320_RS10580 or HMPREF1320_RS08870 | -
3-oxoacyl-[acyl-carrier-protein] synthase (n-C10:0) | proton + Malonyl-[acyl-carrier protein] + Octanoyl-ACP (n-C8:0ACP) -> 3-Oxodecanoyl-[acyl-carrier protein] + acyl carrier protein + Carbon dioxide | cytosol | 2.3.1.41 | ((HMPREF1320_RS04975 or HMPREF1320_RS00625 or HMPREF1320_RS00580 or HMPREF1320_RS04965) and (HMPREF1320_RS00105 or HMPREF1320_RS06150)) or HMPREF1320_RS07715 | -
3-oxoacyl-[acyl-carrier-protein] reductase (n-C10:0) | 3-Oxodecanoyl-[acyl-carrier protein] + proton + Nicotinamide adenine dinucleotide phosphate - reduced <-> (R)-3-Hydroxydecanoyl-[acyl-carrier protein] + Nicotinamide adenine dinucleotide phosphate | cytosol | 1.1.1.100 | HMPREF1320_RS03555 or HMPREF1320_RS00595 or HMPREF1320_RS08870 or HMPREF1320_RS10580 | -
10-methyl-undecanoyl-ACPmalonyl-[acyl-carrier-protein] C-acyltransferase (decarboxylating) | 10-methyl-undecanoyl-ACP + proton + Malonyl-[acyl-carrier protein] -> 12-methyl-3-oxo-tridecanoyl-ACP + acyl carrier protein + Carbon dioxide | cytosol | 2.3.1.41 | (HMPREF1320_RS00625 or HMPREF1320_RS04965 or HMPREF1320_RS00580 or HMPREF1320_RS04975) and (HMPREF1320_RS00105 or HMPREF1320_RS06150) | -
12-methyl-3-oxo-tridecanoyl-ACPNADP+ oxidoreductase | 12-methyl-3-oxo-tridecanoyl-ACP + proton + Nicotinamide adenine dinucleotide phosphate - reduced <-> 12-methyl-3-hydroxy-tridecanoyl-ACP + Nicotinamide adenine dinucleotide phosphate | cytosol | 1.1.1.100 | HMPREF1320_RS00595 or HMPREF1320_RS03555 or HMPREF1320_RS08870 or HMPREF1320_RS10580 | -
10-methyl-dodecanoyl-ACPmalonyl-[acyl-carrier-protein] C-acyltransferase (decarboxylating) | 10-methyl-dodecanoyl-ACP + proton + Malonyl-[acyl-carrier protein] -> 12-methyl-3-oxo-tetra-decanoyl-ACP + acyl carrier protein + Carbon dioxide | cytosol | 2.3.1.41 | (HMPREF1320_RS04965 or HMPREF1320_RS00580 or HMPREF1320_RS00625 or HMPREF1320_RS04975) and (HMPREF1320_RS06150 or HMPREF1320_RS00105) | -
12-methyl-3-oxo-tetra-decanoyl-ACPNADP+ oxidoreductase | 12-methyl-3-oxo-tetra-decanoyl-ACP + proton + Nicotinamide adenine dinucleotide phosphate - reduced <-> 12-methyl-3-hydroxy-tetra-decanoyl-ACP + Nicotinamide adenine dinucleotide phosphate | cytosol | 1.1.1.100 | HMPREF1320_RS10580 or HMPREF1320_RS08870 or HMPREF1320_RS00595 or HMPREF1320_RS03555 | -
12-methyl-3-hydroxy-tetra-decanoyl-ACP hydro-lyase | 12-methyl-3-hydroxy-tetra-decanoyl-ACP -> 12-methyl-trans-tetra-dec-2-enoyl-ACP + Water | cytosol | 4.2.1.59 | - | -
12-methyl-trans-tetra-dec-2-enoyl-ACPNAD+ oxidoreductase (A-specific) | 12-methyl-trans-tetra-dec-2-enoyl-ACP + proton + Nicotinamide adenine dinucleotide - reduced -> 12-methyl-tetra-decanoyl-ACP + Nicotinamide adenine dinucleotide | cytosol | 1.3.1.9 | HMPREF1320_RS10535 | -
12-methyl-tetra-decanoyl-ACPmalonyl-[acyl-carrier-protein] C-acyltransferase (decarboxylating) | 12-methyl-tetra-decanoyl-ACP + proton + Malonyl-[acyl-carrier protein] -> 14-methyl-3-oxo-hexa-decanoyl-ACP + acyl carrier protein + Carbon dioxide | cytosol | 2.3.1.41 | (HMPREF1320_RS00105 or HMPREF1320_RS06150) and (HMPREF1320_RS04965 or HMPREF1320_RS00580 or HMPREF1320_RS00625 or HMPREF1320_RS04975) | -
14-methyl-3-oxo-hexa-decanoyl-ACPNADP+ oxidoreductase | 14-methyl-3-oxo-hexa-decanoyl-ACP + proton + Nicotinamide adenine dinucleotide phosphate - reduced <-> 14-methyl-3-hydroxy-hexa-decanoyl-ACP + Nicotinamide adenine dinucleotide phosphate | cytosol | 1.1.1.100 | HMPREF1320_RS00595 or HMPREF1320_RS03555 or HMPREF1320_RS10580 or HMPREF1320_RS08870 | -
14-methyl-3-hydroxy-hexa-decanoyl-ACP hydro-lyase | 14-methyl-3-hydroxy-hexa-decanoyl-ACP -> 14-methyl-trans-hexa-dec-2-enoyl-ACP + Water | cytosol | 4.2.1.59 | - | -
14-methyl-trans-hexa-dec-2-enoyl-ACPNAD+ oxidoreductase (A-specific) | 14-methyl-trans-hexa-dec-2-enoyl-ACP + proton + Nicotinamide adenine dinucleotide - reduced -> 14-methyl-hexa-decanoyl-ACP + Nicotinamide adenine dinucleotide | cytosol | 1.3.1.9 | HMPREF1320_RS10535 | -
11-methyl-dodecanoyl-ACPmalonyl-[acyl-carrier-protein] C-acyltransferase (decarboxylating) | 11-methyl-dodecanoyl-ACP + proton + Malonyl-[acyl-carrier protein] -> 13-methyl-3-oxo-tetra-decanoyl-ACP + acyl carrier protein + Carbon dioxide | cytosol | 2.3.1.41 | (HMPREF1320_RS04975 or HMPREF1320_RS04965 or HMPREF1320_RS00580 or HMPREF1320_RS00625) and (HMPREF1320_RS06150 or HMPREF1320_RS00105) | -
13-methyl-3-oxo-tetra-decanoyl-ACPNADP+ oxidoreductase | 13-methyl-3-oxo-tetra-decanoyl-ACP + proton + Nicotinamide adenine dinucleotide phosphate - reduced <-> 13-methyl-3-hydroxy-tetra-decanoyl-ACP + Nicotinamide adenine dinucleotide phosphate | cytosol | 1.1.1.100 | HMPREF1320_RS03555 or HMPREF1320_RS00595 or HMPREF1320_RS08870 or HMPREF1320_RS10580 | -
13-methyl-3-hydroxy-tetra-decanoyl-ACP hydro-lyase | 13-methyl-3-hydroxy-tetra-decanoyl-ACP -> 13-methyl-trans-tetra-dec-2-enoyl-ACP + Water | cytosol | 4.2.1.59 | - | -
13-methyl-trans-tetra-dec-2-enoyl-ACPNAD+ oxidoreductase (A-specific) | 13-methyl-trans-tetra-dec-2-enoyl-ACP + proton + Nicotinamide adenine dinucleotide - reduced -> 13-methyl-tetra-decanoyl-ACP + Nicotinamide adenine dinucleotide | cytosol | 1.3.1.9 | HMPREF1320_RS10535 | -
13-methyl-tetra-decanoyl-ACPmalonyl-[acyl-carrier-protein] C-acyltransferase (decarboxylating) | 13-methyl-tetra-decanoyl-ACP + proton + Malonyl-[acyl-carrier protein] -> 15-methyl-3-oxo-hexa-decanoyl-ACP + acyl carrier protein + Carbon dioxide | cytosol | 2.3.1.41 | (HMPREF1320_RS00105 or HMPREF1320_RS06150) and (HMPREF1320_RS04975 or HMPREF1320_RS00625 or HMPREF1320_RS04965 or HMPREF1320_RS00580) | -
15-methyl-3-oxo-hexa-decanoyl-ACPNADP+ oxidoreductase | 15-methyl-3-oxo-hexa-decanoyl-ACP + proton + Nicotinamide adenine dinucleotide phosphate - reduced <-> 15-methyl-3-hydroxy-hexa-decanoyl-ACP + Nicotinamide adenine dinucleotide phosphate | cytosol | 1.1.1.100 | HMPREF1320_RS03555 or HMPREF1320_RS00595 or HMPREF1320_RS10580 or HMPREF1320_RS08870 | -
15-methyl-3-hydroxy-hexa-decanoyl-ACP hydro-lyase | 15-methyl-3-hydroxy-hexa-decanoyl-ACP -> 15-methyl-trans-hexa-dec-2-enoyl-ACP + Water | cytosol | 4.2.1.59 | - | -
15-methyl-trans-hexa-dec-2-enoyl-ACPNAD+ oxidoreductase (A-specific) | 15-methyl-trans-hexa-dec-2-enoyl-ACP + proton + Nicotinamide adenine dinucleotide - reduced -> 15-methyl-hexa-decanoyl-ACP + Nicotinamide adenine dinucleotide | cytosol | 1.3.1.9 | HMPREF1320_RS10535 | -
12-methyl-tridecanoyl-ACPmalonyl-[acyl-carrier-protein] C-acyltransferase (decarboxylating) | 12-methyl-tridecanoyl-ACP + proton + Malonyl-[acyl-carrier protein] -> 14-methyl-3-oxo-pentadecanoyl-ACP + acyl carrier protein + Carbon dioxide | cytosol | 2.3.1.41 | (HMPREF1320_RS00105 or HMPREF1320_RS06150) and (HMPREF1320_RS04975 or HMPREF1320_RS04965 or HMPREF1320_RS00580 or HMPREF1320_RS00625) | -
14-methyl-3-oxo-pentadecanoyl-ACPNADP+ oxidoreductase | 14-methyl-3-oxo-pentadecanoyl-ACP + proton + Nicotinamide adenine dinucleotide phosphate - reduced <-> 14-methyl-3-hydroxy-pentadecanoyl-ACP + Nicotinamide adenine dinucleotide phosphate | cytosol | 1.1.1.100 | HMPREF1320_RS08870 or HMPREF1320_RS10580 or HMPREF1320_RS03555 or HMPREF1320_RS00595 | -
3-oxoacyl-[acyl-carrier-protein] synthase (n-C16:0) | proton + Malonyl-[acyl-carrier protein] + Myristoyl-ACP (n-C14:0ACP) -> 3-Oxohexadecanoyl-[acyl-carrier protein] + acyl carrier protein + Carbon dioxide | cytosol | 2.3.1.41 | ((HMPREF1320_RS04965 or HMPREF1320_RS00580 or HMPREF1320_RS00625 or HMPREF1320_RS04975) and (HMPREF1320_RS06150 or HMPREF1320_RS00105)) or HMPREF1320_RS07715 | -
3-oxoacyl-[acyl-carrier-protein] reductase (n-C16:0) | 3-Oxohexadecanoyl-[acyl-carrier protein] + proton + Nicotinamide adenine dinucleotide phosphate - reduced <-> R-3-hydroxypalmitoyl-[acyl-carrier protein] + Nicotinamide adenine dinucleotide phosphate | cytosol | 1.1.1.100 | HMPREF1320_RS08870 or HMPREF1320_RS10580 or HMPREF1320_RS03555 or HMPREF1320_RS00595 | -
3-oxoacyl-[acyl-carrier-protein] synthase (n-C18:0) | proton + Malonyl-[acyl-carrier protein] + Palmitoyl-ACP (n-C16:0ACP) -> 3-Oxooctadecanoyl-[acyl-carrier protein] + acyl carrier protein + Carbon dioxide | cytosol | 2.3.1.41 | (HMPREF1320_RS04975 or HMPREF1320_RS00580 or HMPREF1320_RS04965 or HMPREF1320_RS00625) and (HMPREF1320_RS06150 or HMPREF1320_RS00105) | -
3-oxoacyl-[acyl-carrier-protein] reductase (n-C18:0) | 3-Oxooctadecanoyl-[acyl-carrier protein] + proton + Nicotinamide adenine dinucleotide phosphate - reduced <-> (R)-3-Hydroxyoctadecanoyl-[acyl-carrier protein] + Nicotinamide adenine dinucleotide phosphate | cytosol | 1.1.1.100 | HMPREF1320_RS03555 or HMPREF1320_RS00595 or HMPREF1320_RS10580 or HMPREF1320_RS08870 | -
2-methylpropionyl-ACPmalonyl-[acyl-carrier-protein] C-acyltransferase (decarboxylating) | 2-methylpropionyl-ACP,isobutyryl-ACP + proton + Malonyl-[acyl-carrier protein] -> 4-methyl-3-oxo-pentanoyl-ACP + acyl carrier protein + Carbon dioxide | cytosol | 2.3.1.41 | (HMPREF1320_RS00625 or HMPREF1320_RS04965 or HMPREF1320_RS00580 or HMPREF1320_RS04975) and (HMPREF1320_RS00105 or HMPREF1320_RS06150) | -
4-methyl-3-oxo-pentanoyl-ACPNADP+ oxidoreductase | 4-methyl-3-oxo-pentanoyl-ACP + proton + Nicotinamide adenine dinucleotide phosphate - reduced <-> 4-methyl-3-hydroxy-pentanoyl-ACP + Nicotinamide adenine dinucleotide phosphate | cytosol | 1.1.1.100 | HMPREF1320_RS03555 or HMPREF1320_RS00595 or HMPREF1320_RS08870 or HMPREF1320_RS10580 | -
3-methylbutanoyl-ACPmalonyl-[acyl-carrier-protein] C-acyltransferase (decarboxylating) | 3-methylbutanoyl-ACP,isovaleryl-ACP + proton + Malonyl-[acyl-carrier protein] -> 5-methyl-3-oxo-hexanoyl-ACP + acyl carrier protein + Carbon dioxide | cytosol | 2.3.1.41 | (HMPREF1320_RS04975 or HMPREF1320_RS00625 or HMPREF1320_RS00580 or HMPREF1320_RS04965) and (HMPREF1320_RS06150 or HMPREF1320_RS00105) | -
5-methyl-3-oxo-hexanoyl-ACPNADP+ oxidoreductase | 5-methyl-3-oxo-hexanoyl-ACP + proton + Nicotinamide adenine dinucleotide phosphate - reduced <-> 5-methyl-3-hydroxy-hexanoyl-ACP + Nicotinamide adenine dinucleotide phosphate | cytosol | 1.1.1.100 | HMPREF1320_RS10580 or HMPREF1320_RS08870 or HMPREF1320_RS03555 or HMPREF1320_RS00595 | -
5-methyl-3-hydroxy-hexanoyl-ACP hydro-lyase | 5-methyl-3-hydroxy-hexanoyl-ACP -> 5-methyl-trans-hex-2-enoyl-ACP + Water | cytosol | 4.2.1.59 | - | -
5-methyl-trans-hex-2-enoyl-ACPNAD+ oxidoreductase (A-specific) | 5-methyl-trans-hex-2-enoyl-ACP + proton + Nicotinamide adenine dinucleotide - reduced -> 5-methyl-hexanoyl-ACP + Nicotinamide adenine dinucleotide | cytosol | 1.3.1.9 | HMPREF1320_RS10535 | -
5-methyl-hexanoyl-ACPmalonyl-[acyl-carrier-protein] C-acyltransferase (decarboxylating) | 5-methyl-hexanoyl-ACP + proton + Malonyl-[acyl-carrier protein] -> 7-methyl-3-oxo-octanoyl-ACP + acyl carrier protein + Carbon dioxide | cytosol | 2.3.1.41 | (HMPREF1320_RS00625 or HMPREF1320_RS04965 or HMPREF1320_RS00580 or HMPREF1320_RS04975) and (HMPREF1320_RS00105 or HMPREF1320_RS06150) | -
7-methyl-3-oxo-octanoyl-ACPNADP+ oxidoreductase | 7-methyl-3-oxo-octanoyl-ACP + proton + Nicotinamide adenine dinucleotide phosphate - reduced <-> 7-methyl-3-hydroxy-octanoyl-ACP + Nicotinamide adenine dinucleotide phosphate | cytosol | 1.1.1.100 | HMPREF1320_RS08870 or HMPREF1320_RS10580 or HMPREF1320_RS00595 or HMPREF1320_RS03555 | -
7-methyl-3-hydroxy-octanoyl-ACP hydro-lyase | 7-methyl-3-hydroxy-octanoyl-ACP -> 7-methyl-trans-oct-2-enoyl-ACP + Water | cytosol | 4.2.1.59 | - | -
7-methyl-trans-oct-2-enoyl-ACPNAD+ oxidoreductase (A-specific) | 7-methyl-trans-oct-2-enoyl-ACP + proton + Nicotinamide adenine dinucleotide - reduced -> 7-methyl-octanoyl-ACP + Nicotinamide adenine dinucleotide | cytosol | 1.3.1.9 | HMPREF1320_RS10535 | -
7-methyl-octanoyl-ACPmalonyl-[acyl-carrier-protein] C-acyltransferase (decarboxylating) | 7-methyl-octanoyl-ACP + proton + Malonyl-[acyl-carrier protein] -> 9-methyl-3-oxo-decanoyl-ACP + acyl carrier protein + Carbon dioxide | cytosol | 2.3.1.41 | (HMPREF1320_RS00105 or HMPREF1320_RS06150) and (HMPREF1320_RS04975 or HMPREF1320_RS00580 or HMPREF1320_RS04965 or HMPREF1320_RS00625) | -
9-methyl-3-oxo-decanoyl-ACPNADP+ oxidoreductase | 9-methyl-3-oxo-decanoyl-ACP + proton + Nicotinamide adenine dinucleotide phosphate - reduced <-> 9-methyl-3-hydroxy-decanoyl-ACP + Nicotinamide adenine dinucleotide phosphate | cytosol | 1.1.1.100 | HMPREF1320_RS00595 or HMPREF1320_RS03555 or HMPREF1320_RS10580 or HMPREF1320_RS08870 | -
9-methyl-3-hydroxy-decanoyl-ACP hydro-lyase | 9-methyl-3-hydroxy-decanoyl-ACP -> 9-methyl-trans-dec-2-enoyl-ACP + Water | cytosol | 4.2.1.59 | - | -
9-methyl-trans-dec-2-enoyl-ACPNAD+ oxidoreductase (A-specific) | 9-methyl-trans-dec-2-enoyl-ACP + proton + Nicotinamide adenine dinucleotide - reduced -> 9-methyl-decanoyl-ACP + Nicotinamide adenine dinucleotide | cytosol | 1.3.1.9 | HMPREF1320_RS10535 | -
9-methyl-decanoyl-ACPmalonyl-[acyl-carrier-protein] C-acyltransferase (decarboxylating) | 9-methyl-decanoyl-ACP + proton + Malonyl-[acyl-carrier protein] -> 11-methyl-3-oxo-dodecanoyl-ACP + acyl carrier protein + Carbon dioxide | cytosol | 2.3.1.41 | (HMPREF1320_RS00105 or HMPREF1320_RS06150) and (HMPREF1320_RS04965 or HMPREF1320_RS00580 or HMPREF1320_RS00625 or HMPREF1320_RS04975) | -
11-methyl-3-oxo-dodecanoyl-ACPNADP+ oxidoreductase | 11-methyl-3-oxo-dodecanoyl-ACP + proton + Nicotinamide adenine dinucleotide phosphate - reduced <-> 11-methyl-3-hydroxy-dodecanoyl-ACP + Nicotinamide adenine dinucleotide phosphate | cytosol | 1.1.1.100 | HMPREF1320_RS03555 or HMPREF1320_RS00595 or HMPREF1320_RS08870 or HMPREF1320_RS10580 | -
11-methyl-3-hydroxy-dodecanoyl-ACP hydro-lyase | 11-methyl-3-hydroxy-dodecanoyl-ACP -> 11-methyl-trans-dodec-2-enoyl-ACP + Water | cytosol | 4.2.1.59 | - | -
11-methyl-trans-dodec-2-enoyl-ACPNAD+ oxidoreductase (A-specific) | 11-methyl-trans-dodec-2-enoyl-ACP + proton + Nicotinamide adenine dinucleotide - reduced -> 11-methyl-dodecanoyl-ACP + Nicotinamide adenine dinucleotide | cytosol | 1.3.1.9 | HMPREF1320_RS10535 | -
4-methyl-3-oxo-hexanoyl-ACPmalonyl-[acyl-carrier-protein] C-acyltransferase (decarboxylating) | 2-methylbutanoyl-ACP,2-methylbutyryl-ACP + proton + Malonyl-[acyl-carrier protein] -> 4-methyl-3-oxo-hexanoyl-ACP + acyl carrier protein + Carbon dioxide | cytosol | 2.3.1.41 | (HMPREF1320_RS04975 or HMPREF1320_RS00580 or HMPREF1320_RS04965 or HMPREF1320_RS00625) and (HMPREF1320_RS06150 or HMPREF1320_RS00105) | -
4-methyl-3-oxo-hexanoyl-ACPNADP+ oxidoreductase | 4-methyl-3-oxo-hexanoyl-ACP + proton + Nicotinamide adenine dinucleotide phosphate - reduced <-> 4-methyl-3-hydroxy-hexanoyl-ACP + Nicotinamide adenine dinucleotide phosphate | cytosol | 1.1.1.100 | HMPREF1320_RS03555 or HMPREF1320_RS00595 or HMPREF1320_RS08870 or HMPREF1320_RS10580 | -
4-methyl-3-hydroxy-hexanoyl-ACP hydro-lyase | 4-methyl-3-hydroxy-hexanoyl-ACP -> 4-methyl-trans-hex-2-enoyl-ACP + Water | cytosol | 4.2.1.59 | - | -
4-methyl-trans-hex-2-enoyl-ACPNAD+ oxidoreductase (A-specific) | 4-methyl-trans-hex-2-enoyl-ACP + proton + Nicotinamide adenine dinucleotide - reduced -> 4-methyl-hexanoyl-ACP + Nicotinamide adenine dinucleotide | cytosol | 1.3.1.9 | HMPREF1320_RS10535 | -
4-methyl-hexanoyl-ACPmalonyl-[acyl-carrier-protein] C-acyltransferase (decarboxylating) | 4-methyl-hexanoyl-ACP + proton + Malonyl-[acyl-carrier protein] -> 6-methyl-3-oxo-octanoyl-ACP + acyl carrier protein + Carbon dioxide | cytosol | 2.3.1.41 | (HMPREF1320_RS04965 or HMPREF1320_RS00580 or HMPREF1320_RS00625 or HMPREF1320_RS04975) and (HMPREF1320_RS06150 or HMPREF1320_RS00105) | -
6-methyl-3-oxo-octanoyl-ACPNADP+ oxidoreductase | 6-methyl-3-oxo-octanoyl-ACP + proton + Nicotinamide adenine dinucleotide phosphate - reduced <-> 6-methyl-3-hydroxy-octanoyl-ACP + Nicotinamide adenine dinucleotide phosphate | cytosol | 1.1.1.100 | HMPREF1320_RS10580 or HMPREF1320_RS08870 or HMPREF1320_RS03555 or HMPREF1320_RS00595 | -
6-methyl-3-hydroxy-octanoyl-ACP hydro-lyase | 6-methyl-3-hydroxy-octanoyl-ACP -> 6-methyl-trans-oct-2-enoyl-ACP + Water | cytosol | 4.2.1.59 | - | -
6-methyl-trans-oct-2-enoyl-ACPNAD+ oxidoreductase (A-specific) | 6-methyl-trans-oct-2-enoyl-ACP + proton + Nicotinamide adenine dinucleotide - reduced -> 6-methyl-octanoyl-ACP + Nicotinamide adenine dinucleotide | cytosol | 1.3.1.9 | HMPREF1320_RS10535 | -
6-methyl-octanoyl-ACPmalonyl-[acyl-carrier-protein] C-acyltransferase (decarboxylating) | 6-methyl-octanoyl-ACP + proton + Malonyl-[acyl-carrier protein] -> 8-methyl-3-oxo-decanoyl-ACP + acyl carrier protein + Carbon dioxide | cytosol | 2.3.1.41 | (HMPREF1320_RS04975 or HMPREF1320_RS00625 or HMPREF1320_RS04965 or HMPREF1320_RS00580) and (HMPREF1320_RS06150 or HMPREF1320_RS00105) | -
8-methyl-3-oxo-decanoyl-ACPNADP+ oxidoreductase | 8-methyl-3-oxo-decanoyl-ACP + proton + Nicotinamide adenine dinucleotide phosphate - reduced <-> 8-methyl-3-hydroxy-decanoyl-ACP + Nicotinamide adenine dinucleotide phosphate | cytosol | 1.1.1.100 | HMPREF1320_RS08870 or HMPREF1320_RS10580 or HMPREF1320_RS03555 or HMPREF1320_RS00595 | -
8-methyl-3-hydroxy-decanoyl-ACP hydro-lyase | 8-methyl-3-hydroxy-decanoyl-ACP -> 8-methyl-trans-dec-2-enoyl-ACP + Water | cytosol | 4.2.1.59 | - | -
8-methyl-trans-dec-2-enoyl-ACPNAD+ oxidoreductase (A-specific) | 8-methyl-trans-dec-2-enoyl-ACP + proton + Nicotinamide adenine dinucleotide - reduced -> 8-methyl-decanoyl-ACP + Nicotinamide adenine dinucleotide | cytosol | 1.3.1.9 | HMPREF1320_RS10535 | -
8-methyl-decanoyl-ACPmalonyl-[acyl-carrier-protein] C-acyltransferase (decarboxylating) | 8-methyl-decanoyl-ACP + proton + Malonyl-[acyl-carrier protein] -> 10-methyl-3-oxo-dodecanoyl-ACP + acyl carrier protein + Carbon dioxide | cytosol | 2.3.1.41 | (HMPREF1320_RS00580 or HMPREF1320_RS04965 or HMPREF1320_RS00625 or HMPREF1320_RS04975) and (HMPREF1320_RS00105 or HMPREF1320_RS06150) | -
10-methyl-3-oxo-dodecanoyl-ACPNADP+ oxidoreductase | 10-methyl-3-oxo-dodecanoyl-ACP + proton + Nicotinamide adenine dinucleotide phosphate - reduced <-> 10-methyl-3-hydroxy-dodecanoyl-ACP + Nicotinamide adenine dinucleotide phosphate | cytosol | 1.1.1.100 | HMPREF1320_RS08870 or HMPREF1320_RS10580 or HMPREF1320_RS03555 or HMPREF1320_RS00595 | -
10-methyl-3-hydroxy-dodecanoyl-ACP hydro-lyase | 10-methyl-3-hydroxy-dodecanoyl-ACP -> 10-methyl-trans-dodec-2-enoyl-ACP + Water | cytosol | 4.2.1.59 | - | -
10-methyl-trans-dodec-2-enoyl-ACPNAD+ oxidoreductase (A-specific) | 10-methyl-trans-dodec-2-enoyl-ACP + proton + Nicotinamide adenine dinucleotide - reduced -> 10-methyl-dodecanoyl-ACP + Nicotinamide adenine dinucleotide | cytosol | 1.3.1.9 | HMPREF1320_RS10535 | -
4-methyl-pentanoyl-ACPmalonyl-[acyl-carrier-protein] C-acyltransferase (decarboxylating) | 4-methyl-pentanoyl-ACP + proton + Malonyl-[acyl-carrier protein] -> 6-methyl-3-oxo-heptanoyl-ACP + acyl carrier protein + Carbon dioxide | cytosol | 2.3.1.41 | (HMPREF1320_RS00105 or HMPREF1320_RS06150) and (HMPREF1320_RS00625 or HMPREF1320_RS04965 or HMPREF1320_RS00580 or HMPREF1320_RS04975) | -
6-methyl-3-oxo-heptanoyl-ACPNADP+ oxidoreductase | 6-methyl-3-oxo-heptanoyl-ACP + proton + Nicotinamide adenine dinucleotide phosphate - reduced <-> 6-methyl-3-hydroxy-heptanoyl-ACP + Nicotinamide adenine dinucleotide phosphate | cytosol | 1.1.1.100 | HMPREF1320_RS00595 or HMPREF1320_RS03555 or HMPREF1320_RS10580 or HMPREF1320_RS08870 | -
3-oxoacyl-[acyl-carrier-protein] synthase (n-C6:0) | Butyryl-ACP (n-C4:0ACP) + proton + Malonyl-[acyl-carrier protein] -> 3-Oxohexanoyl-[acyl-carrier protein] + acyl carrier protein + Carbon dioxide | cytosol | 2.3.1.41 | ((HMPREF1320_RS04975 or HMPREF1320_RS00625 or HMPREF1320_RS04965 or HMPREF1320_RS00580) and (HMPREF1320_RS06150 or HMPREF1320_RS00105)) or HMPREF1320_RS07715 | -
3-oxoacyl-[acyl-carrier-protein] reductase (n-C6:0) | 3-Oxohexanoyl-[acyl-carrier protein] + proton + Nicotinamide adenine dinucleotide phosphate - reduced <-> (R)-3-Hydroxyhexanoyl-[acyl-carrier protein] + Nicotinamide adenine dinucleotide phosphate | cytosol | 1.1.1.100 | HMPREF1320_RS08870 or HMPREF1320_RS10580 or HMPREF1320_RS00595 or HMPREF1320_RS03555 | -
6-methyl-heptanoyl-ACPmalonyl-[acyl-carrier-protein] C-acyltransferase (decarboxylating) | 6-methyl-heptanoyl-ACP + proton + Malonyl-[acyl-carrier protein] -> 8-methyl-3-oxo-nonanoyl-ACP + acyl carrier protein + Carbon dioxide | cytosol | 2.3.1.41 | (HMPREF1320_RS00105 or HMPREF1320_RS06150) and (HMPREF1320_RS00625 or HMPREF1320_RS00580 or HMPREF1320_RS04965 or HMPREF1320_RS04975) | -
8-methyl-3-oxo-nonanoyl-ACPNADP+ oxidoreductase | 8-methyl-3-oxo-nonanoyl-ACP + proton + Nicotinamide adenine dinucleotide phosphate - reduced <-> 8-methyl-3-hydroxy-nonanoyl-ACP + Nicotinamide adenine dinucleotide phosphate | cytosol | 1.1.1.100 | HMPREF1320_RS03555 or HMPREF1320_RS00595 or HMPREF1320_RS10580 or HMPREF1320_RS08870 | -
3-oxoacyl-[acyl-carrier-protein] synthase (n-C8:0) | proton + Hexanoyl-ACP (n-C6:0ACP) + Malonyl-[acyl-carrier protein] -> 3-Oxooctanoyl-[acyl-carrier protein] + acyl carrier protein + Carbon dioxide | cytosol | 2.3.1.41 | ((HMPREF1320_RS04975 or HMPREF1320_RS00625 or HMPREF1320_RS04965 or HMPREF1320_RS00580) and (HMPREF1320_RS06150 or HMPREF1320_RS00105)) or HMPREF1320_RS07715 | -
3-oxoacyl-[acyl-carrier-protein] reductase (n-C8:0) | 3-Oxooctanoyl-[acyl-carrier protein] + proton + Nicotinamide adenine dinucleotide phosphate - reduced <-> (R)-3-Hydroxyoctanoyl-[acyl-carrier protein] + Nicotinamide adenine dinucleotide phosphate | cytosol | 1.1.1.100 | HMPREF1320_RS08870 or HMPREF1320_RS10580 or HMPREF1320_RS00595 or HMPREF1320_RS03555 | -
8-methyl-nonanoyl-ACPmalonyl-[acyl-carrier-protein] C-acyltransferase (decarboxylating) | 8-methyl-nonanoyl-ACP + proton + Malonyl-[acyl-carrier protein] -> 10-methyl-3-oxo-undecanoyl-ACP + acyl carrier protein + Carbon dioxide | cytosol | 2.3.1.41 | (HMPREF1320_RS00105 or HMPREF1320_RS06150) and (HMPREF1320_RS04965 or HMPREF1320_RS00580 or HMPREF1320_RS00625 or HMPREF1320_RS04975) | -
10-methyl-3-oxo-undecanoyl-ACPNADP+ oxidoreductase | 10-methyl-3-oxo-undecanoyl-ACP + proton + Nicotinamide adenine dinucleotide phosphate - reduced <-> 10-methyl-3-hydroxy-undecanoyl-ACP + Nicotinamide adenine dinucleotide phosphate | cytosol | 1.1.1.100 | HMPREF1320_RS10580 or HMPREF1320_RS08870 or HMPREF1320_RS00595 or HMPREF1320_RS03555 | -
beta-ketoacyl-ACP synthase | Acetyl-ACP + proton + Malonyl-[acyl-carrier protein] -> acyl carrier protein + Acetoacetyl-ACP + Carbon dioxide | cytosol | 2.3.1.41 | ((HMPREF1320_RS04975 or HMPREF1320_RS00580 or HMPREF1320_RS04965 or HMPREF1320_RS00625) and (HMPREF1320_RS00105 or HMPREF1320_RS06150)) or HMPREF1320_RS07715 | -
3-oxoacyl-[acyl-carrier-protein] reductase (n-C4:0) | Acetoacetyl-ACP + proton + Nicotinamide adenine dinucleotide phosphate - reduced <-> (3R)-3-Hydroxyacyl-[acyl-carrier protein] + Nicotinamide adenine dinucleotide phosphate | cytosol | 1.1.1.100 | HMPREF1320_RS08870 or HMPREF1320_RS10580 or HMPREF1320_RS00595 or HMPREF1320_RS03555 | -
10-methyl-trans-undec-2-enoyl-ACPNAD+ oxidoreductase (A-specific) | 10-methyl-trans-undec-2-enoyl-ACP + proton + Nicotinamide adenine dinucleotide - reduced -> 10-methyl-undecanoyl-ACP + Nicotinamide adenine dinucleotide | cytosol | 1.3.1.9 | HMPREF1320_RS10535 | -
enoyl-[acyl-carrier-protein] reductase (NADH) (n-C12:0) | proton + Nicotinamide adenine dinucleotide - reduced + trans-Dodec-2-enoyl-[acyl-carrier protein] -> Dodecanoyl-ACP (n-C12:0ACP) + Nicotinamide adenine dinucleotide | cytosol | 1.3.1.9 | HMPREF1320_RS10535 | -
12-methyl-trans-tridec-2-enoyl-ACPNAD+ oxidoreductase (A-specific) | 12-methyl-trans-tridec-2-enoyl-ACP + proton + Nicotinamide adenine dinucleotide - reduced -> 12-methyl-tridecanoyl-ACP + Nicotinamide adenine dinucleotide | cytosol | 1.3.1.9 | HMPREF1320_RS10535 | -
enoyl-[acyl-carrier-protein] reductase (NADH) (n-C14:0) | proton + Nicotinamide adenine dinucleotide - reduced + trans-Tetradec-2-enoyl-[acyl-carrier protein] -> Myristoyl-ACP (n-C14:0ACP) + Nicotinamide adenine dinucleotide | cytosol | 1.3.1.9 | HMPREF1320_RS10535 | -
14-methyl-trans-pentadec-2-enoyl-ACPNAD+ oxidoreductase (A-specific) | 14-methyl-trans-pentadec-2-enoyl-ACP + proton + Nicotinamide adenine dinucleotide - reduced -> 14-methyl-pentadecanoyl-ACP + Nicotinamide adenine dinucleotide | cytosol | 1.3.1.9 | HMPREF1320_RS10535 | -
enoyl-[acyl-carrier-protein] reductase (NADH) (n-C16:0) | proton + Nicotinamide adenine dinucleotide - reduced + trans-Hexadec-2-enoyl-[acyl-carrier protein] -> Nicotinamide adenine dinucleotide + Palmitoyl-ACP (n-C16:0ACP) | cytosol | 1.3.1.9 | HMPREF1320_RS10535 | -
enoyl-[acyl-carrier-protein] reductase (NADH) (n-C18:0) | proton + Nicotinamide adenine dinucleotide - reduced + trans-octadec-2-enoyl-[acyl-carrier protein] -> Nicotinamide adenine dinucleotide + Octadecanoyl-ACP (n-C18:0ACP) | cytosol | 1.3.1.9 | HMPREF1320_RS10535 | -
enoyl-[acyl-carrier-protein] reductase (NADH) (n-C4:0) | But-2-enoyl-[acyl-carrier protein] + proton + Nicotinamide adenine dinucleotide - reduced -> Butyryl-ACP (n-C4:0ACP) + Nicotinamide adenine dinucleotide | cytosol | 1.3.1.9 | HMPREF1320_RS10535 | -
4-methyl-trans-pent-2-enoyl-ACPNAD+ oxidoreductase (A-specific) | 4-methyl-trans-pent-2-enoyl-ACP + proton + Nicotinamide adenine dinucleotide - reduced -> 4-methyl-pentanoyl-ACP + Nicotinamide adenine dinucleotide | cytosol | 1.3.1.9 | HMPREF1320_RS10535 | -
enoyl-[acyl-carrier-protein] reductase (NADH) (n-C6:0) | proton + Nicotinamide adenine dinucleotide - reduced + trans-Hex-2-enoyl-[acyl-carrier protein] -> Hexanoyl-ACP (n-C6:0ACP) + Nicotinamide adenine dinucleotide | cytosol | 1.3.1.9 | HMPREF1320_RS10535 | -
6-methyl-trans-hept-2-enoyl-ACPNAD+ oxidoreductase (A-specific) | 6-methyl-trans-hept-2-enoyl-ACP + proton + Nicotinamide adenine dinucleotide - reduced -> 6-methyl-heptanoyl-ACP + Nicotinamide adenine dinucleotide | cytosol | 1.3.1.9 | HMPREF1320_RS10535 | -
enoyl-[acyl-carrier-protein] reductase (NADH) (n-C8:0) | proton + Nicotinamide adenine dinucleotide - reduced + trans-Oct-2-enoyl-[acyl-carrier protein] -> Nicotinamide adenine dinucleotide + Octanoyl-ACP (n-C8:0ACP) | cytosol | 1.3.1.9 | HMPREF1320_RS10535 | -
8-methyl-trans-non-2-enoyl-ACPNAD+ oxidoreductase (A-specific) | 8-methyl-trans-non-2-enoyl-ACP + proton + Nicotinamide adenine dinucleotide - reduced -> 8-methyl-nonanoyl-ACP + Nicotinamide adenine dinucleotide | cytosol | 1.3.1.9 | HMPREF1320_RS10535 | -
Fatty-Acid- Coenzyme A Ligase (Tetradecanoate) | ATP + Coenzyme A + tetradecanoate (n-C14:0) -> AMP + Diphosphate + Tetradecanoyl-CoA (n-C14:0CoA) | cytosol | 6.2.1.3 | HMPREF1320_RS01395 or HMPREF1320_RS04715 or HMPREF1320_RS10710 | -
C160 Fatty Acid Activation | ATP + Coenzyme A + Hexadecanoate (n-C16:0) -> AMP + Palmitoyl-CoA (n-C16:0CoA) + Diphosphate | cytosol | 6.2.1.3 | HMPREF1320_RS01395 or HMPREF1320_RS10710 or HMPREF1320_RS04715 | -
Fatty-Acid- Coenzyme A Ligase (Hexadecenoate) | ATP + Coenzyme A + Hexadecenoate (n-C16:1) <-> AMP + Hexadecenoyl-CoA (n-C16:1CoA) + Diphosphate | cytosol | - | HMPREF1320_RS01395 or HMPREF1320_RS04715 or HMPREF1320_RS10710 | -
C180 Fatty Acid Activation | ATP + Coenzyme A + octadecanoate (n-C18:0) -> AMP + Diphosphate + Stearoyl-CoA (n-C18:0CoA) | cytosol | 6.2.1.3 | HMPREF1320_RS01395 or HMPREF1320_RS04715 or HMPREF1320_RS10710 | -
C181 Fatty Acid Activation | ATP + Coenzyme A + octadecenoate (n-C18:1) -> AMP + Octadecenoyl-CoA (n-C18:1CoA) + Diphosphate | cytosol | 6.2.1.3 | HMPREF1320_RS04715 or HMPREF1320_RS10710 or HMPREF1320_RS01395 | -
fatty-acid--CoA ligase (ANTEISO15) | ATP + Coenzyme A + Fatty acid (Anteiso-C15:0) <-> fa4coa,Anteiso-C15:0 CoA Anteisopentadecanoyl-CoA + AMP + Diphosphate | cytosol | 6.2.1.3 | HMPREF1320_RS10710 or HMPREF1320_RS04715 or HMPREF1320_RS01395 | -
fatty-acid--CoA ligase (ANTEISO17) | ATP + Coenzyme A + Fatty acid (Anteiso-C17:0) <-> fa12coa,Anteiso-C17:0 CoA Anteisoheptadecanoyl-CoA + AMP + Diphosphate | cytosol | 6.2.1.3 | HMPREF1320_RS10710 or HMPREF1320_RS04715 or HMPREF1320_RS01395 | -
fatty-acid--CoA ligase (ISO14) | ATP + Coenzyme A + Fatty acid (Iso-C14:0) <-> AMP + fa1coa,Iso-C14:0 CoA Isotetradecanoyl-CoA + Diphosphate | cytosol | 6.2.1.3 | HMPREF1320_RS04715 or HMPREF1320_RS10710 or HMPREF1320_RS01395 | -
fatty-acid--CoA ligase (ISO15) | ATP + Coenzyme A + Fatty acid (Iso-C15:0) <-> AMP + fa3coa,Iso-C15:0 CoA Isopentadecanoyl-CoA + Diphosphate | cytosol | 6.2.1.3 | HMPREF1320_RS10710 or HMPREF1320_RS04715 or HMPREF1320_RS01395 | -
fatty-acid--CoA ligase (ISO16) | ATP + Coenzyme A + Fatty acid (iso-C16:0) <-> AMP + fa6coa,Iso-C16:0 CoA Isohexadecanoyl-CoA + Diphosphate | cytosol | 6.2.1.3 | HMPREF1320_RS01395 or HMPREF1320_RS04715 or HMPREF1320_RS10710 | -
fatty-acid--CoA ligase (ISO17) | ATP + Coenzyme A + Fatty acid (Iso-C17:0) <-> AMP + fa11coa, Iso-C17:0 CoA Isoheptadecanoyl-CoA + Diphosphate | cytosol | 6.2.1.3 | HMPREF1320_RS01395 or HMPREF1320_RS10710 or HMPREF1320_RS04715 | -